One subsystem of 382_genome (pavan-kumar-s/community_modelling), a genome-scale metabolic model of an organism or community that the file does not name: 60 reactions and 6 genes.

1. Succinyl-CoA:acetyl-CoA C-acyltransferase, EC 2.3.1.16
   CoA + 3-Oxoadipyl-CoA → Acetyl-CoA + Succinyl-CoA  (cytosol)
   Genes: NODE_1_1004369_1003062 or NODE_1_2610242_2609082 or NODE_1_875269_876444 or NODE_1_1499623_1498448

2. acetyl-CoA:propanoyl-CoA 2-C-acetyltransferase, EC 2.3.1.16
   Acetyl-CoA + Propionyl-CoA ⇌ CoA + 2-Methylacetoacetyl-CoA  (cytosol)
   Genes: NODE_1_1004369_1003062 or NODE_1_2610242_2609082 or NODE_1_875269_876444 or NODE_1_1499623_1498448

3. butanoyl-CoA:acetyl-CoA C-butanoyltransferase, EC 2.3.1.16, 2.3.1.9
   Acetyl-CoA + Butyryl-CoA ⇌ CoA + 3-Oxohexanoyl-CoA  (cytosol)
   Genes: NODE_1_2610242_2609082 or NODE_1_1004369_1003062 or NODE_1_875269_876444 or NODE_1_1499623_1498448

4. (S)-Hydroxyhexanoyl-CoA:NAD+ oxidoreductase, EC 1.1.1.35
   NAD + (S)-Hydroxyhexanoyl-CoA ⇌ H+ + NADH + 3-Oxohexanoyl-CoA  (cytosol)
   Genes: NODE_1_2612441_2610255 or NODE_1_1003059_1000918

5. Octanoyl-CoA:acetyl-CoA C-acyltransferase, EC 2.3.1.16
   Acetyl-CoA + Octanoyl-CoA ⇌ CoA + 3-Oxodecanoyl-CoA  (cytosol)
   Genes: NODE_1_1004369_1003062 or NODE_1_2610242_2609082 or NODE_1_875269_876444 or NODE_1_1499623_1498448

6. (S)-Hydroxydecanoyl-CoA:NAD+ oxidoreductase, EC 1.1.1.35
   NAD + (S)-Hydroxydecanoyl-CoA ⇌ H+ + NADH + 3-Oxodecanoyl-CoA  (cytosol)
   Genes: NODE_1_2612441_2610255 or NODE_1_1003059_1000918

7. myristoyl-CoA:acetylCoA C-myristoyltransferase, EC 2.3.1.16
   Acetyl-CoA + Myristoyl-CoA ⇌ CoA + 3-Oxopalmitoyl-CoA  (cytosol)
   Genes: NODE_1_1004369_1003062 or NODE_1_2610242_2609082 or NODE_1_875269_876444 or NODE_1_1499623_1498448

8. (S)-3-Hydroxyhexadecanoyl-CoA:NAD+ oxidoreductase, EC 1.1.1.35
   NAD + (S)-3-Hydroxyhexadecanoyl-CoA ⇌ H+ + NADH + 3-Oxopalmitoyl-CoA  (cytosol)
   Genes: NODE_1_2612441_2610255 or NODE_1_1003059_1000918

9. Decanoyl-CoA:acetyl-CoA C-acyltransferase, EC 2.3.1.16
   Acetyl-CoA + Decanoyl-CoA ⇌ CoA + 3-Oxododecanoyl-CoA  (cytosol)
   Genes: NODE_1_1004369_1003062 or NODE_1_2610242_2609082 or NODE_1_875269_876444 or NODE_1_1499623_1498448

10. (S)-3-Hydroxydodecanoyl-CoA:NAD+ oxidoreductase, EC 1.1.1.35
   NAD + (S)-3-Hydroxydodecanoyl-CoA ⇌ H+ + NADH + 3-Oxododecanoyl-CoA  (cytosol)
   Genes: NODE_1_2612441_2610255 or NODE_1_1003059_1000918

11. Hexanoyl-CoA:acetyl-CoA C-acyltransferase, EC 2.3.1.16
   Acetyl-CoA + Hexanoyl-CoA ⇌ CoA + 3-Oxooctanoyl-CoA  (cytosol)
   Genes: NODE_1_1004369_1003062 or NODE_1_2610242_2609082 or NODE_1_875269_876444 or NODE_1_1499623_1498448

12. (S)-Hydroxyoctanoyl-CoA:NAD+ oxidoreductase, EC 1.1.1.35
   NAD + (S)-Hydroxyoctanoyl-CoA ⇌ H+ + NADH + 3-Oxooctanoyl-CoA  (cytosol)
   Genes: NODE_1_2612441_2610255 or NODE_1_1003059_1000918

13. rxn03796, EC 2.3.1.16
   CoA + Benzoyl acetyl-CoA ⇌ H+ + Acetyl-CoA + Benzoyl-CoA  (cytosol)
   Genes: NODE_1_1004369_1003062 or NODE_1_2610242_2609082 or NODE_1_875269_876444 or NODE_1_1499623_1498448

14. Acyl-CoA:acetyl-CoA C-acyltransferase, EC 2.3.1.16
   Acetyl-CoA + Acyl-CoA ⇌ CoA + 3-Oxoacyl-CoA  (cytosol)
   Genes: NODE_1_1004369_1003062 or NODE_1_2610242_2609082 or NODE_1_875269_876444 or NODE_1_1499623_1498448

15. (3S)-3-Hydroxyacyl-CoA:NAD+ oxidoreductase, EC 1.1.1.35
   NAD + (S)-3-Hydroxyacyl-CoA ⇌ H+ + NADH + 3-Oxoacyl-CoA  (cytosol)
   Genes: NODE_1_2612441_2610255 or NODE_1_1003059_1000918

16. Lauroyl-CoA:acetyl-CoA C-acyltransferase, EC 2.3.1.16
   Acetyl-CoA + Lauroyl-CoA ⇌ CoA + 3-Oxotetradecanoyl-CoA  (cytosol)
   Genes: NODE_1_1004369_1003062 or NODE_1_2610242_2609082 or NODE_1_875269_876444 or NODE_1_1499623_1498448

17. (S)-3-Hydroxytetradecanoyl-CoA:NAD+ oxidoreductase, EC 1.1.1.35
   H+ + NADH + 3-Oxotetradecanoyl-CoA → NAD + (S)-3-Hydroxytetradecanoyl-CoA  (cytosol)
   Genes: NODE_1_2612441_2610255 or NODE_1_1003059_1000918

18. (S)-3-Hydroxytetradecanoyl-CoA hydro-lyase, EC 4.2.1.17
   (S)-3-Hydroxytetradecanoyl-CoA ⇌ H2O + (2E)-Tetradecenoyl-CoA  (cytosol)
   Genes: NODE_1_2612441_2610255 or NODE_1_1003059_1000918

19. rxn07681, EC 2.3.1.16
   Acetyl-CoA + OPC6-CoA ⇌ CoA + 3-Oxo-OPC8-CoA  (cytosol)
   Genes: NODE_1_1004369_1003062 or NODE_1_2610242_2609082 or NODE_1_875269_876444 or NODE_1_1499623_1498448

20. rxn07680, EC 1.1.1.35
   NAD + 3-Hydroxy-OPC8-CoA ⇌ H+ + NADH + 3-Oxo-OPC8-CoA  (cytosol)
   Genes: NODE_1_2612441_2610255 or NODE_1_1003059_1000918

21. rxn07685, EC 2.3.1.16
   Acetyl-CoA + OPC4-CoA ⇌ CoA + 3-Oxo-OPC6-CoA  (cytosol)
   Genes: NODE_1_1004369_1003062 or NODE_1_2610242_2609082 or NODE_1_875269_876444 or NODE_1_1499623_1498448

22. rxn07684, EC 1.1.1.35
   NAD + 3-Hydroxy-OPC6-CoA ⇌ H+ + NADH + 3-Oxo-OPC6-CoA  (cytosol)
   Genes: NODE_1_2612441_2610255 or NODE_1_1003059_1000918

23. rxn07689, EC 2.3.1.16
   Acetyl-CoA + (+)-7-Isojasmonic acid CoA ⇌ CoA + 3-Oxo-OPC4-CoA  (cytosol)
   Genes: NODE_1_1004369_1003062 or NODE_1_2610242_2609082 or NODE_1_875269_876444 or NODE_1_1499623_1498448

24. rxn07688, EC 1.1.1.35
   NAD + 3-Hydroxy-OPC4-CoA ⇌ H+ + NADH + 3-Oxo-OPC4-CoA  (cytosol)
   Genes: NODE_1_2612441_2610255 or NODE_1_1003059_1000918

25. rxn07727, EC 2.3.1.16
   Acetyl-CoA + (4Z,7Z,10Z,13Z,16Z,19Z)-Docosahexaenoyl-CoA ⇌ CoA + (6Z,9Z,12Z,15Z,18Z,21Z)-3-Oxotetracosahexa-6,9,12,15,18,21-enoyl-CoA  (cytosol)
   Genes: NODE_1_1004369_1003062 or NODE_1_2610242_2609082 or NODE_1_875269_876444 or NODE_1_1499623_1498448

26. rxn07743, EC 2.3.1.16
   Acetyl-CoA + (4Z,7Z,10Z,13Z,16Z)-Docosapentaenoyl-CoA ⇌ CoA + (6Z,9Z,12Z,15Z,18Z)-3-Oxotetracosapenta-6,9,12,15,18-enoyl-CoA  (cytosol)
   Genes: NODE_1_1004369_1003062 or NODE_1_2610242_2609082 or NODE_1_875269_876444 or NODE_1_1499623_1498448

27. 7-methyl-3-oxo-6-octenoyl-CoA:acetyl-CoA C-acyltransferase, EC 2.3.1.16
   CoA + 7-Methyl-3-oxo-6-octenoyl-CoA ⇌ Acetyl-CoA + 5-Methylhex-4-enoyl-CoA  (cytosol)
   Genes: NODE_1_1004369_1003062 or NODE_1_2610242_2609082 or NODE_1_875269_876444 or NODE_1_1499623_1498448

28. 3-methylcrotonyl-CoA:acetyl-CoA C-acyltransferase, EC 2.3.1.16
   CoA + 5-Methyl-3-oxo-4-hexenoyl-CoA ⇌ H+ + Acetyl-CoA + Dimethylacryloyl-CoA  (cytosol)
   Genes: NODE_1_1004369_1003062 or NODE_1_2610242_2609082 or NODE_1_875269_876444 or NODE_1_1499623_1498448

29. 3-Hydroxyisopentyl-CoA hydro-lyase, EC 4.2.1.17
   3-Hydroxyisovaleryl-CoA ⇌ H2O + H+ + Dimethylacryloyl-CoA  (cytosol)
   Genes: NODE_1_2612441_2610255 or NODE_1_1003059_1000918

30. (S)-3-Hydroxybutanoyl-CoA:NAD+ oxidoreductase, EC 1.1.1.35
   NAD + (S)-3-Hydroxybutyryl-CoA ⇌ H+ + NADH + Acetoacetyl-CoA  (cytosol)
   Genes: NODE_1_2612441_2610255 or NODE_1_1003059_1000918

31. 3-Hydroxypropionyl-CoA hydro-lyase, EC 4.2.1.17
   3-Hydroxypropanoyl-CoA ⇌ H2O + Acrylyl-CoA  (cytosol)
   Genes: NODE_1_2612441_2610255 or NODE_1_1003059_1000918

32. (S)-3-Hydroxydodecanoyl-CoA hydro-lyase, EC 4.2.1.17
   (S)-3-Hydroxydodecanoyl-CoA ⇌ H2O + (2E)-Dodecenoyl-CoA  (cytosol)
   Genes: NODE_1_2612441_2610255 or NODE_1_1003059_1000918

33. (2S,3S)-3-Hydroxy-2-methylbutanoyl-CoA hydro-liase, EC 4.2.1.17
   2-methyl-3-hydroxy-butyryl-CoA ⇌ H2O + Tiglyl-CoA  (cytosol)
   Genes: NODE_1_2612441_2610255 or NODE_1_1003059_1000918

34. Enoyl-CoA-hydratase-1, EC 4.2.1.17
   H2O + H+ + Tiglyl-CoA ⇌ 3-Hydroxy-2-methyl-butyryl-CoA  (cytosol)
   Genes: NODE_1_2612441_2610255 or NODE_1_1003059_1000918

35. (S)-3-Hydroxyisobutyryl-CoA hydro-lyase, EC 4.2.1.17
   H2O + Methacrylyl-CoA ⇌ (S)-3-Hydroxyisobutyryl-CoA  (cytosol)
   Genes: NODE_1_2612441_2610255 or NODE_1_1003059_1000918

36. (S)-3-Hydroxyhexadecanoyl-CoA hydro-lyase, EC 4.2.1.17
   (S)-3-Hydroxyhexadecanoyl-CoA ⇌ H2O + (2E)-Hexadecenoyl-CoA  (cytosol)
   Genes: NODE_1_2612441_2610255 or NODE_1_1003059_1000918

37. (S)-Hydroxydecanoyl-CoA hydro-lyase, EC 4.2.1.17
   (S)-Hydroxydecanoyl-CoA ⇌ H2O + (2E)-Decenoyl-CoA  (cytosol)
   Genes: NODE_1_2612441_2610255 or NODE_1_1003059_1000918

38. (S)-Hydroxyoctanoyl-CoA hydro-lyase, EC 4.2.1.17
   (S)-Hydroxyoctanoyl-CoA ⇌ H2O + (2E)-Octenoyl-CoA  (cytosol)
   Genes: NODE_1_2612441_2610255 or NODE_1_1003059_1000918

39. (S)-Hydroxyhexanoyl-CoA hydro-lyase, EC 4.2.1.17
   (S)-Hydroxyhexanoyl-CoA ⇌ H2O + (2E)-Hexenoyl-CoA  (cytosol)
   Genes: NODE_1_2612441_2610255 or NODE_1_1003059_1000918

40. 3alpha,7alpha,24-trihydroxy-5beta-cholestanoyl-CoA:NAD+ oxidoreductase, EC 1.1.1.35
   NAD + 3alpha,7alpha,24-Trihydroxy-5beta-cholestanoyl-CoA ⇌ H+ + NADH + 3alpha,7alpha-Dihydroxy-5beta-24-oxocholestanoyl-CoA  (cytosol)
   Genes: NODE_1_2612441_2610255 or NODE_1_1003059_1000918

41. acetyl-CoA C-acyltransferase, putative / 3-ketoacyl-CoA thiolase, putative, EC 2.3.1.16
   CoA + 3alpha,7alpha-Dihydroxy-5beta-24-oxocholestanoyl-CoA → Propionyl-CoA + Chenodeoxyglycocholoyl-CoA  (cytosol)
   Genes: NODE_1_1004369_1003062 or NODE_1_2610242_2609082 or NODE_1_875269_876444 or NODE_1_1499623_1498448

42. 3alpha,7alpha,12alpha,24-tetrahydroxy-5beta-cholestanoyl-CoA:NAD+ oxidoreductase, EC 1.1.1.35
   NAD + 3alpha,7alpha,12alpha,24-Tetrahydroxy-5beta-cholestanoyl-CoA ⇌ H+ + NADH + 3alpha,7alpha,12alpha-Trihydroxy-5beta-24-oxocholestanoyl-CoA  (cytosol)
   Genes: NODE_1_2612441_2610255 or NODE_1_1003059_1000918

43. 3alpha,7alpha,12alpha,24-tetrahydroxy-5beta-cholestanoyl-CoA:NAD+ oxidoreductase, EC 1.1.1.35
   NAD + (24R,25R)-3alpha,7alpha,12alpha,24-Tetrahydroxy-5beta-cholestan-26- oyl-CoA ⇌ H+ + NADH + 3alpha,7alpha,12alpha-Trihydroxy-5beta-24-oxocholestanoyl-CoA  (cytosol)
   Genes: NODE_1_2612441_2610255 or NODE_1_1003059_1000918

44. (3S)-3-Hydroxyacyl-CoA:NAD+ oxidoreductase, EC 1.1.1.35
   NAD + (Hydroxymethylphenyl)succinyl-CoA ⇌ H+ + NADH + Benzoylsuccinyl-CoA  (cytosol)
   Genes: NODE_1_2612441_2610255 or NODE_1_1003059_1000918

45. cis-2-Methyl-5-isopropylhexa-2,5-dienoyl-CoA hydro-lyase, EC 4.2.1.17
   H2O + cis-2-Methyl-5-isopropylhexa-2,5-dienoyl-CoA ⇌ 3-Hydroxy-2,6-dimethyl-5-methylene-heptanoyl-CoA  (cytosol)
   Genes: NODE_1_2612441_2610255 or NODE_1_1003059_1000918

46. trans-2-Methyl-5-isopropylhexa-2,5-dienoyl-CoA hydro-lyase, EC 4.2.1.17
   H2O + trans-2-Methyl-5-isopropylhexa-2,5-dienoyl-CoA ⇌ 3-Hydroxy-2,6-dimethyl-5-methylene-heptanoyl-CoA  (cytosol)
   Genes: NODE_1_2612441_2610255 or NODE_1_1003059_1000918

47. (S)-3-hydroxyacyl-CoA:NAD+ oxidoreductase, EC 1.1.1.35
   H+ + NADH + 3-Oxoadipyl-CoA → NAD + (3S)-3-Hydroxyadipyl-CoA  (cytosol)
   Genes: NODE_1_2612441_2610255 or NODE_1_1003059_1000918

48. (3S)-3-hydroxyacyl-CoA hydro-lyase, EC 4.2.1.17
   H2O + 5-Carboxy-2-pentenoyl-CoA ⇌ H+ + (3S)-3-Hydroxyadipyl-CoA  (cytosol)
   Genes: NODE_1_2612441_2610255 or NODE_1_1003059_1000918

49. (3S)-3-Hydroxyacyl-CoA hydro-lyase, EC 4.2.1.17
   (S)-3-Hydroxyacyl-CoA ⇌ H2O + trans-2-Enoyl-CoA  (cytosol)
   Genes: NODE_1_2612441_2610255 or NODE_1_1003059_1000918

50. (3R)-3-Hydroxyacyl-CoA hydro-lyase, EC 4.2.1.17
   (R)-3-Hydroxyacyl-CoA ⇌ H2O + cis-2,3-Dehydroacyl-CoA  (cytosol)
   Genes: NODE_1_2612441_2610255 or NODE_1_1003059_1000918

51. rxn07679, EC 4.2.1.17
   3-Hydroxy-OPC8-CoA ⇌ H2O + trans-2-Enoyl-OPC8-CoA  (cytosol)
   Genes: NODE_1_2612441_2610255 or NODE_1_1003059_1000918

52. rxn07683, EC 4.2.1.17
   3-Hydroxy-OPC6-CoA ⇌ H2O + trans-2-Enoyl-OPC6-CoA  (cytosol)
   Genes: NODE_1_2612441_2610255 or NODE_1_1003059_1000918

53. rxn07687, EC 4.2.1.17
   3-Hydroxy-OPC4-CoA ⇌ H2O + trans-2-Enoyl-OPC4-CoA  (cytosol)
   Genes: NODE_1_2612441_2610255 or NODE_1_1003059_1000918

54. 3-hydroxy-5-methylhex-4-enoyl-CoA hydro-lyase, EC 4.2.1.17
   H2O + (2E)-5-Methylhexa-2,4-dienoyl-CoA ⇌ 3-Hydroxy-5-methylhex-4-enoyl-CoA  (cytosol)
   Genes: NODE_1_2612441_2610255 or NODE_1_1003059_1000918

55. 3-hydroxy-5-methylhex-4-enoyl-CoA:NAD+ oxidoreductase, EC 1.1.1.35
   NAD + 3-Hydroxy-5-methylhex-4-enoyl-CoA ⇌ H+ + NADH + 5-Methyl-3-oxo-4-hexenoyl-CoA  (cytosol)
   Genes: NODE_1_2612441_2610255 or NODE_1_1003059_1000918

56. 3-hydroxyacyl-CoA dehydratase (3-hydroxyoctadecanoyl-CoA), EC 4.2.1.17
   (S)-3-Hydroxyoctadecanoyl-CoA ⇌ H2O + (2E)-Octadecenoyl-CoA  (cytosol)
   Genes: NODE_1_2612441_2610255 or NODE_1_1003059_1000918

57. 3-hydroxyacyl-CoA dehydrogenase (3-oxooctadecanoyl-CoA), EC 1.1.1.35
   NAD + (S)-3-Hydroxyoctadecanoyl-CoA → H+ + NADH + 3-Oxostearoyl-CoA  (cytosol)
   Genes: NODE_1_2612441_2610255 or NODE_1_1003059_1000918

58. 3-ketoacyl-CoA thiolase, EC 2.3.1.16
   CoA + 3-Oxostearoyl-CoA → H+ + Acetyl-CoA + Palmitoyl-CoA  (cytosol)
   Genes: NODE_1_1004369_1003062 or NODE_1_2610242_2609082 or NODE_1_875269_876444 or NODE_1_1499623_1498448

59. Enoyl-CoA hydratase, EC 4.2.1.17
   H2O + H+ + Methacrylyl-CoA ⇌ 3-Hydroxyisobutyryl-CoA  (cytosol)
   Genes: NODE_1_2612441_2610255 or NODE_1_1003059_1000918

60. 3-Hydroxy-2-methylpropanoate:NAD+ oxidoreductase, EC 1.1.1.35
   NAD + (2R)-3-hydroxy-2-methylpropanoate ⇌ H+ + NADH + (2S)-2-methyl-3-oxopropanoate  (cytosol)
   Genes: NODE_1_2612441_2610255 or NODE_1_1003059_1000918

Subsystem: fatty acid beta-oxidation VI (peroxisome)